One subsystem of Shewanella_halifaxensis_HAW-EB4_SEED_model (yw595/SEED), a genome-scale metabolic model of Shewanella halifaxensis: 3 reactions and 2 genes.

- H2O + Inositol 3-phosphate → Phosphate + H+ + L-Inositol in the cytosol. 1D-myo-Inositol 3-phosphate phosphahydrolase (EC 3.1.3.25), encoded by peg.1652.
- NAD + CoA + 3-Oxopropanoate ⇌ NADH + CO2 + Acetyl-CoA in the cytosol. 3-Oxopropanoate:NAD+ oxidoreductase (decarboxylating, (EC 1.2.1.18), encoded by peg.3022.
- H2O + Inositol 4-phosphate → Phosphate + H+ + L-Inositol in the cytosol. myo-Inositol 4-phosphate phosphahydrolase (EC 3.1.3.25), encoded by peg.1652.

Genes: peg.1652, peg.3022

Subsystem: Inositol catabolism